Path2Models BMID000000140621: Tropane, piperidine and pyridine alkaloid biosynthesis
Organism: Azorhizobium caulinodans (strain ATCC 43989 / DSM 5975 / ORS 571)
6 reactions and 9 genes.
The model assigns no subsystems; reactions are grouped by the KEGG pathway of their KEGG reaction, so a group may be only a fragment of its pathway. Arrows are two-way because the pipeline did not curate directions.

- 2-oxoglutarate + L-phenylalanine ⇌ keto-phenylpyruvate + L-glutamate in the intracellular. L-Phenylalanine:2-oxoglutarate aminotransferase (EC 2.6.1.1, 2.6.1.24, 2.6.1.42, 2.6.1.5, 2.6.1.57, 2.6.1.58, 2.6.1.60, 2.6.1.7, 2.6.1.9), encoded by AZC_4619 or AZC_3132 or MetaCyc_GJF3_97_MONOMER or MetaCyc_GJF3_561_MONOMER or MetaCyc_GJF3_2472_MONOMER or MetaCyc_GJF3_4752_MONOMER. KEGG R00694.
- pyruvate + L-phenylalanine ⇌ keto-phenylpyruvate + L-alanine zwitterion in the intracellular. L-phenylalanine:pyruvate aminotransferase (EC 2.6.1.58), encoded by AZC_3132 or AZC_4619. KEGG R00692.
- H2O + L-lysinium(1+) + NAD(+) ⇌ H(+) + NADH(2-) + NH4(+) + allysine zwitterion in the intracellular. L-Lysine:NAD+ 6-oxidoreductase (deaminating) (EC 1.4.1.18), no gene assigned. KEGG R00446.
- H(+) + H2O + L-1-piperideine-6-carboxylate ⇌ allysine zwitterion in the intracellular. (S)-2-Amino-6-oxohexanoate hydro-lyase (spontaneous) (EC 1.4.1.18), no gene assigned. KEGG R02317.
- NH4(+) + sym-homospermidinium(3+) ⇌ 2 putrescine in the intracellular. putrescine:putrescine 4-aminobutyltransferase (ammonia-forming) (EC 2.5.1.44), encoded by AZC_0296 or MetaCyc_GJF3_299_MONOMER. KEGG R00018.
- H(+) + L-lysinium(1+) ⇌ CO(2) + cadaverine in the intracellular. L-lysine carboxy-lyase (cadaverine-forming) (EC 4.1.1.18), encoded by MetaCyc_GJF3_1522_MONOMER. KEGG R00462.